One subsystem of Gut microbiome atlas model msp_0474, a genome-scale metabolic model of Dakarella massiliensis (metagenomic species pangenome msp_0474): 3 reactions.
The model file names no subsystems; reactions are grouped by the subsystem or pathway that their identifiers have in BiGG, VMH, KEGG or MetaCyc, so a group may be only a fragment of its pathway.

reaction | equation | compartment | EC | gene rule | PMID
L-Glutamate racemase | L-Glutamate <-> D-Glutamate | cytosol | 5.1.1.3 | - | -
UDP-N-acetylmuramoyl-L-alanine:D-glutamate ligase(ADP-forming) | ATP + D-Glutamate + UDP-N-acetylmuramoyl-L-alanine -> ADP + Phosphate + H+ + UDP-N-acetylmuramoyl-L-alanyl-D-glutamate | cytosol | 6.3.2.9 | - | -
UDP-N-acetylmuramate:L-alanine ligase (ADP-forming) | ATP + L-Alanine + UDP-MurNAc -> ADP + Phosphate + H+ + UDP-N-acetylmuramoyl-L-alanine | cytosol | 6.3.2.8 | - | -

Subsystem: D-Glutamine and D-glutamate metabolism